# Cardiolipin Biosynthesis CL(a-13:0/a-15:0/18:2(9Z,11Z)/i-20:0) (SMP0043981, PW044885)

Organism: Homo sapiens
Category: Disease

## Summary
Cardiolipin (CL) is an important component of the inner mitochondrial membrane where it constitutes about 20% of the total lipid composition. It is essential for the optimal function of numerous enzymes that are involved in mitochondrial energy metabolism. (Wikipedia) Cardiolipin biosynthesis occurs mainly in the mitochondria, but there also exists an alternative synthesis route for CDP-diacylglycerol that takes place in the endoplasmic reticulum. This second route may supplement this pathway. All membrane-localized enzymes are coloured dark green in the image. First, dihydroxyacetone phosphate (or glycerone phosphate) from glycolysis is used by the cytosolic enzyme glycerol-3-phosphate dehydrogenase [NAD(+)] to synthesize sn-glycerol 3-phosphate. Second, the mitochondrial outer membrane enzyme glycerol-3-phosphate acyltransferase esterifies an acyl-group to the sn-1 position of sn-glycerol 3-phosphate to form 1-acyl-sn-glycerol 3-phosphate (lysophosphatidic acid or LPA). Third, the enzyme 1-acyl-sn-glycerol-3-phosphate acyltransferase converts LPA into phosphatidic acid (PA or 1,2-diacyl-sn-glycerol 3-phosphate) by esterifying an acyl-group to the sn-2 position of the glycerol backbone. PA is then transferred to the inner mitochondrial membrane to continue cardiolipin synthesis. Fourth, magnesium-dependent phosphatidate cytidylyltransferase catalyzes the conversion of PA into CDP-diacylglycerol. Fifth, CDP-diacylglycerol--glycerol-3-phosphate 3-phosphatidyltransferase synthesizes phosphatidylglycerophosphate (PGP). Sixth, phosphatidylglycerophosphatase and protein-tyrosine phosphatase dephosphorylates PGP to form phosphatidylglycerol (PG). Last, cardiolipin synthase catalyzes the synthesis of cardiolipin by transferring a phosphatidyl group from a second CDP-diacylglycerol to PG. It requires a divalent metal cation cofactor. Newly synthesized cardiolipins undergo remodeling, a process carried out by the enzyme tafazzin. A mutated tafazzin gene disrupts this post-synthetic remodeling and causes Barth syndrome (BTHS), an X-linked human disease (PMID: 16973164). BTHS patients seem to lack acyl specificity and consequently, many potential cardiolipin species can exist (PMID: 16226238).

## Proteins
Phosphatidate cytidylyltransferase 2 (CDS2, O95674); Cardiolipin synthase (CRLS1, Q9UJA2); CDP-diacylglycerol--glycerol-3-phosphate 3-phosphatidyltransferase, mitochondrial (PGS1, Q32NB8); Glycerol-3-phosphate acyltransferase 1, mitochondrial (GPAM, Q9HCL2); Glycerol-3-phosphate dehydrogenase [NAD(+)], cytoplasmic (GPD1, P21695); Phosphatidylglycerophosphatase and protein-tyrosine phosphatase 1 (PTPMT1, Q8WUK0); 1-acyl-sn-glycerol-3-phosphate acyltransferase epsilon (AGPAT5, Q9NUQ2)

## Metabolites
Anteisopentadecanoyl-CoA; Anteisotridecanoyl-CoA; CDP-DG(18:2(9Z,11Z)/i-20:0); CDP-DG(a-13:0/a-15:0); CL(a-13:0/a-15:0/18:2(9Z,11Z)/i-20:0); Coenzyme A; Cytidine monophosphate; Cytidine triphosphate; Dihydroxyacetone phosphate; Glycerol 3-phosphate; Hydrogen Ion; LPA(a-13:0/0:0); NAD; NADH; PA(a-13:0/a-15:0); PG(a-13:0/a-15:0); PGP(a-13:0/a-15:0); Phosphate; Pyrophosphate; Water

## Reactions
1. NADH + Dihydroxyacetone phosphate + Hydrogen Ion => NAD + Glycerol 3-phosphate; catalysed by Glycerol-3-phosphate dehydrogenase [NAD(+)], cytoplasmic (GPD1)
2. Anteisotridecanoyl-CoA + Glycerol 3-phosphate => Coenzyme A + LPA(a-13:0/0:0); catalysed by Glycerol-3-phosphate acyltransferase 1, mitochondrial (GPAM)
3. Anteisopentadecanoyl-CoA + LPA(a-13:0/0:0) => Coenzyme A + PA(a-13:0/a-15:0); catalysed by 1-acyl-sn-glycerol-3-phosphate acyltransferase epsilon (AGPAT5)
4. Cytidine triphosphate + PA(a-13:0/a-15:0) => CDP-DG(a-13:0/a-15:0) + Pyrophosphate; catalysed by Phosphatidate cytidylyltransferase 2 (CDS2); EC 2.7.7.41
5. CDP-DG(a-13:0/a-15:0) + Glycerol 3-phosphate => Cytidine monophosphate + PGP(a-13:0/a-15:0); catalysed by CDP-diacylglycerol--glycerol-3-phosphate 3-phosphatidyltransferase, mitochondrial (PGS1); EC 2.7.8.5
6. Water + PGP(a-13:0/a-15:0) => PG(a-13:0/a-15:0) + Phosphate; catalysed by Phosphatidylglycerophosphatase and protein-tyrosine phosphatase 1 (PTPMT1)
7. PG(a-13:0/a-15:0) + CDP-DG(18:2(9Z,11Z)/i-20:0) => Cytidine monophosphate + CL(a-13:0/a-15:0/18:2(9Z,11Z)/i-20:0); catalysed by Cardiolipin synthase (CRLS1)

## Linked pathways
Glycolysis via Dihydroxyacetone phosphate

## References
PMID 16678169, PMID 21173190, PMID 22409430, PMID 18238778, PMID 16460752, PMID 24549054, PMID 7772607, PMID 14702039, PMID 17974005